PWY-8279 in an organism or community that the file does not name
Subsystem of GCA_001077535.2 (dienerlab/2026_strain_course), a genome-scale metabolic model of an organism or community that the file does not name. It holds 113 reactions and 9 genes.

1. Butanoate:CoA ligase (AMP-forming) (rxn00873_c0), EC 6.2.1.2, 6.2.1.3
   ATP + CoA + Butyrate → PPi + H+ + AMP + Butyryl-CoA  (cytosol)

2. Palmitate:CoA ligase (AMP-forming) (rxn00947_c0), EC 6.2.1.2, 6.2.1.3
   ATP + CoA + Palmitate → PPi + H+ + AMP + Palmitoyl-CoA  (cytosol)

3. FACOAL140(ISO) (rxn05247_c0), EC 6.2.1.2, 6.2.1.3
   ATP + CoA + fa1 → PPi + AMP + fa1coa  (cytosol)

4. FACOAL150(anteiso) (rxn05248_c0), EC 6.2.1.2, 6.2.1.3
   ATP + CoA + fa4 → PPi + AMP + fa4coa  (cytosol)

5. FACOAL150(ISO) (rxn05249_c0), EC 6.2.1.2, 6.2.1.3
   ATP + CoA + fa3 → PPi + AMP + fa3coa  (cytosol)

6. FACOAL160(ISO) (rxn05250_c0), EC 6.2.1.2, 6.2.1.3
   ATP + CoA + fa6 → PPi + AMP + fa6coa  (cytosol)

7. FACOAL170(anteiso) (rxn05251_c0), EC 6.2.1.2, 6.2.1.3
   ATP + CoA + fa12 → PPi + AMP + fa12coa  (cytosol)

8. FACOAL170(ISO) (rxn05252_c0), EC 6.2.1.2, 6.2.1.3
   ATP + CoA + fa11 → PPi + AMP + fa11coa  (cytosol)

9. (3R)-3-Hydroxybutanoyl-[acyl-carrier-protein] hydro-lyase (rxn05329_c0), EC 4.2.1.59
   (R)-3-Hydroxybutanoyl-[acyl-carrier protein] → H2O + But-2-enoyl-[acyl-carrier protein]  (cytosol)
   Genes: CP011968_1_137

10. Butyryl-[acyl-carrier protein]:malonyl-CoA C-acyltransferase(decarboxylating, oxoacyl- and enoyl-reducing and thioester-hydrolysing) (rxn05353_c0), EC 1.3.1.10, 1.3.1.104, 1.3.1.39
   H+ + NADPH + But-2-enoyl-[acyl-carrier protein] → NADP + Butyryl-ACP  (cytosol)
   Genes: CP011968_1_1127

11. butyryl-[acyl-carrier protein]:malonyl-[acyl-carrier-protein] C-acyltransferase (decarboxylating) (rxn05346_c0), EC 2.3.1.180
   H+ + Butyryl-ACP + Malonyl-acyl-carrierprotein- → CO2 + 3-Oxohexanoyl-[acp] + ACP  (cytosol)
   Genes: CP011968_1_1126 or CP011968_1_1129 or CP011968_1_1131 or CP011968_1_2815 or CP011968_1_847

12. (3R)-3-Hydroxyhexanoyl-[acyl-carrier-protein]:NADP+ oxidoreductase (rxn05337_c0), EC 1.1.1.100
   NADP + D-3-Hydroxyhexanoyl-[acp] ⇌ H+ + NADPH + 3-Oxohexanoyl-[acp]  (cytosol)
   Genes: CP011968_1_1129 or CP011968_1_2815 or CP011968_1_847

13. 3-hydroxyacyl-[acyl-carrier-protein] dehydratase (n-C4:0) (rxn07981_c0), EC 4.2.1.59
   (R)-3-Hydroxyacyl-[acyl-carrier protein] ⇌ H2O + But-2-enoyl-[acyl-carrier protein]  (cytosol)
   Genes: CP011968_1_137

14. (3R)-3-Hydroxybutanoyl-[acyl-carrier-protein] hydro-lyase (rxn05330_c0), EC 4.2.1.59
   D-3-Hydroxyhexanoyl-[acp] ⇌ H2O + (2E)-Hexenoyl-[acp]  (cytosol)
   Genes: CP011968_1_1129 or CP011968_1_137 or CP011968_1_2815 or CP011968_1_847

15. Hexanoyl-[acyl-carrier protein]:oxoacyl- and enoyl-reducing and thioester-hydrolysing) (rxn05357_c0), EC 1.3.1.10, 1.3.1.104, 1.3.1.39
   H+ + NADPH + (2E)-Hexenoyl-[acp] → NADP + Hexanoyl-ACP  (cytosol)
   Genes: CP011968_1_1127 or CP011968_1_2815 or CP011968_1_847

16. hexanoyl-[acyl-carrier protein]:malonyl-[acyl-carrier-protein] C-acyltransferase (decarboxylating) (rxn05350_c0), EC 2.3.1.180
   H+ + Hexanoyl-ACP + Malonyl-acyl-carrierprotein- → CO2 + 3-oxooctanoyl-acp + ACP  (cytosol)
   Genes: CP011968_1_1126 or CP011968_1_1129 or CP011968_1_1131 or CP011968_1_2815 or CP011968_1_847

17. (3R)-3-Hydroxyoctanoyl-[acyl-carrier-protein]:NADP+ oxidoreductase (rxn05341_c0), EC 1.1.1.100
   NADP + (R)-3-Hydroxyoctanoyl-[acyl-carrier protein] ⇌ H+ + NADPH + 3-oxooctanoyl-acp  (cytosol)
   Genes: CP011968_1_1129 or CP011968_1_2815 or CP011968_1_847

18. (3R)-3-Hydroxypalmitoyl-[acyl-carrier-protein] hydro-lyase (rxn05332_c0), EC 4.2.1.59
   R-3-hydroxypalmitoyl-acyl-carrierprotein- ⇌ H2O + (2E)-Hexadecenoyl-[acp]  (cytosol)
   Genes: CP011968_1_1129 or CP011968_1_137 or CP011968_1_2815 or CP011968_1_847

19. Hexadecanoyl-[acyl-carrier protein:malonyl-CoA C-acyltransferase(decarboxylating, oxoacyl- and enoyl-reducing and thioester-hydrolysing) (rxn05354_c0), EC 1.3.1.10, 1.3.1.104, 1.3.1.39
   H+ + NADPH + (2E)-Hexadecenoyl-[acp] → NADP + hexadecanoyl-acp  (cytosol)
   Genes: CP011968_1_1127 or CP011968_1_2815 or CP011968_1_847

20. trans hexadecenoyl-[acp] reductase (NADPH, B-specific) (rxn08393_c0), EC 1.3.1.10, 1.3.1.104, 1.3.1.39
   H+ + NADPH + (2E)-Hexadecenoyl-[acp] ⇌ NADP + Palmitoyl-ACP  (cytosol)
   Genes: CP011968_1_1127

21. 3-oxoacyl-[acyl-carrier-protein] synthase (n-C18:0) (rxn08001_c0), EC 2.3.1.179, 2.3.1.41
   H+ + Malonyl-acyl-carrierprotein- + Palmitoyl-ACP → CO2 + ACP + 3-Oxooctadecanoyl-[acyl-carrier protein]  (cytosol)
   Genes: CP011968_1_1131

22. 3-oxoacyl-[acyl-carrier-protein] reductase (n-C18:0) (rxn07992_c0), EC 1.1.1.100
   H+ + NADPH + 3-Oxooctadecanoyl-[acyl-carrier protein] ⇌ NADP + R-3-Hydroxyoctadecanoyl-acyl-carrierprotein-  (cytosol)
   Genes: CP011968_1_1129

23. 3-hydroxyacyl-[acyl-carrier-protein] dehydratase (n-C18:0) (rxn07979_c0), EC 4.2.1.59
   R-3-Hydroxyoctadecanoyl-acyl-carrierprotein- → H2O + trans-octadec-2-enoyl-[acyl-carrier protein]  (cytosol)
   Genes: CP011968_1_137

24. (3R)-3-Hydroxybutanoyl-[acyl-carrier-protein] hydro-lyase (rxn05334_c0), EC 4.2.1.59
   (R)-3-Hydroxyoctanoyl-[acyl-carrier protein] → H2O + (2E)-Octenoyl-[acp]  (cytosol)
   Genes: CP011968_1_1129 or CP011968_1_137 or CP011968_1_2815 or CP011968_1_847

25. Octanoyl-[acyl-carrier protein]:malonyl-CoA C-acyltransferase(decarboxylating, oxoacyl- and enoyl-reducing and thioester-hydrolysing) (rxn05352_c0), EC 1.3.1.10, 1.3.1.104, 1.3.1.39
   H+ + NADPH + (2E)-Octenoyl-[acp] → NADP + Octanoyl-ACP  (cytosol)
   Genes: CP011968_1_1127 or CP011968_1_2815 or CP011968_1_847

26. Octanoyl-[acyl-carrier protein]:malonyl-[acyl-carrier-protein] C-acyltransferase (decarboxylating) (rxn05343_c0), EC 2.3.1.180
   H+ + Octanoyl-ACP + Malonyl-acyl-carrierprotein- → CO2 + 3-oxodecanoyl-acp + ACP  (cytosol)
   Genes: CP011968_1_1126 or CP011968_1_1129 or CP011968_1_1131 or CP011968_1_2815 or CP011968_1_847

27. (3R)-3-Hydroxydecanoyl-[acyl-carrier-protein]:NADP+ oxidoreductase (rxn05338_c0), EC 1.1.1.100
   H+ + NADPH + 3-oxodecanoyl-acp → NADP + (R)-3-Hydroxydecanoyl-[acyl-carrier protein]  (cytosol)
   Genes: CP011968_1_1129 or CP011968_1_2815 or CP011968_1_847

28. (3R)-3-Hydroxybutanoyl-[acyl-carrier-protein] hydro-lyase (rxn05333_c0), EC 4.2.1.59
   (R)-3-Hydroxydecanoyl-[acyl-carrier protein] ⇌ H2O + (2E)-Decenoyl-[acp]  (cytosol)
   Genes: CP011968_1_1129 or CP011968_1_137 or CP011968_1_2815 or CP011968_1_847

29. Decanoyl-[acyl-carrier protein]:malonyl-CoA C-acyltransferase(decarboxylating, oxoacyl- and enoyl-reducing and thioester-hydrolysing) (rxn05356_c0), EC 1.3.1.10, 1.3.1.104, 1.3.1.39
   H+ + NADPH + (2E)-Decenoyl-[acp] → NADP + Decanoyl-ACP  (cytosol)
   Genes: CP011968_1_1127 or CP011968_1_2815 or CP011968_1_847

30. Decanoyl-[acyl-carrier protein]:malonyl-[acyl-carrier-protein] C-acyltransferase (decarboxylating) (rxn05348_c0), EC 2.3.1.180
   H+ + Decanoyl-ACP + Malonyl-acyl-carrierprotein- → CO2 + 3-oxododecanoyl-acp + ACP  (cytosol)
   Genes: CP011968_1_1126 or CP011968_1_1129 or CP011968_1_1131 or CP011968_1_2815 or CP011968_1_847

31. (3R)-3-Hydroxydodecanoyl-[acyl-carrier-protein]:NADP+ oxidoreductase (rxn05340_c0), EC 1.1.1.100
   NADP + D-3-Hydroxydodecanoyl-[acp] ⇌ H+ + NADPH + 3-oxododecanoyl-acp  (cytosol)
   Genes: CP011968_1_1129 or CP011968_1_2815 or CP011968_1_847

32. fatty-acyl-ACP hydrolase (rxn08433_c0), EC 3.1.2.14
   H2O + Decanoyl-ACP → H+ + ACP + Decanoate  (cytosol)

33. fatty-acid--CoA ligase (decanoate), peroxisomal (rxn09453_c0), EC 6.2.1.2, 6.2.1.3
   ATP + CoA + Decanoate → PPi + H+ + AMP + Decanoyl-CoA  (cytosol)

34. fatty-acyl-ACP hydrolase (rxn08438_c0), EC 3.1.2.14
   H2O + Octanoyl-ACP → H+ + ACP + octanoate  (cytosol)

35. octanoyl-CoA ligase (rxn09444_c0), EC 6.2.1.2, 6.2.1.3
   ATP + CoA + octanoate → PPi + H+ + AMP + Octanoyl-CoA  (cytosol)

36. (3R)-3-Hydroxypalmitoyl-[acyl-carrier-protein] hydro-lyase (rxn05335_c0), EC 4.2.1.59
   HMA ⇌ H2O + (2E)-Tetradecenoyl-[acp]  (cytosol)
   Genes: CP011968_1_1129 or CP011968_1_137 or CP011968_1_2815 or CP011968_1_847

37. Tetradecanoyl-[acyl-carrier protein]:malonyl-CoA C-acyltransferase(decarboxylating, oxoacyl- and enoyl-reducing and thioester-hydrolysing) (rxn05351_c0), EC 1.3.1.10, 1.3.1.104, 1.3.1.39
   H+ + NADPH + (2E)-Tetradecenoyl-[acp] → NADP + Myristoyl-ACP  (cytosol)
   Genes: CP011968_1_1127 or CP011968_1_2815 or CP011968_1_847

38. Tetradecanoyl-[acyl-carrier protein]:malonyl-[acyl-carrier-protein] C-acyltransferase (decarboxylating) (rxn05344_c0), EC 2.3.1.180
   H+ + Myristoyl-ACP + Malonyl-acyl-carrierprotein- → CO2 + 3-oxohexadecanoyl-acp + ACP  (cytosol)
   Genes: CP011968_1_1126 or CP011968_1_1129 or CP011968_1_1131 or CP011968_1_2815 or CP011968_1_847

39. (3R)-3-Hydroxypalmitoyl-[acyl-carrier-protein]:NADP+ oxidoreductase (rxn05336_c0), EC 1.1.1.100
   NADP + R-3-hydroxypalmitoyl-acyl-carrierprotein- ⇌ H+ + NADPH + 3-oxohexadecanoyl-acp  (cytosol)
   Genes: CP011968_1_1129 or CP011968_1_2815 or CP011968_1_847

40. fatty-acyl-ACP hydrolase (rxn08434_c0), EC 3.1.2.14
   H2O + Myristoyl-ACP → H+ + ACP + Myristic acid  (cytosol)

41. acyl-coenzyme A ligase (rxn05736_c0), EC 6.2.1.2, 6.2.1.3
   ATP + CoA + Myristic acid → PPi + H+ + AMP + Myristoyl-CoA  (cytosol)

42. (3R)-3-Hydroxybutanoyl-[acyl-carrier protein]:NADP+ oxidoreductase (rxn05339_c0), EC 1.1.1.100
   NADP + (R)-3-Hydroxybutanoyl-[acyl-carrier protein] ⇌ H+ + NADPH + Acetoacetyl-ACP  (cytosol)
   Genes: CP011968_1_1129 or CP011968_1_2815 or CP011968_1_847

43. (3R)-3-Hydroxytetradecanoyl-[acyl-carrier-protein]:NADP+ oxidoreductase (rxn05342_c0), EC 1.1.1.100
   NADP + HMA ⇌ H+ + NADPH + 3-oxotetradecanoyl-acp  (cytosol)
   Genes: CP011968_1_1129 or CP011968_1_2815 or CP011968_1_847

44. Acyl-[acyl-carrier-protein]:malonyl-[acyl-carrier-protein] C-acyltransferase (decarboxylating) (rxn05347_c0), EC 2.3.1.180
   H+ + Malonyl-acyl-carrierprotein- + Acetyl-ACP → CO2 + Acetoacetyl-ACP + ACP  (cytosol)
   Genes: CP011968_1_1126 or CP011968_1_1129 or CP011968_1_1131 or CP011968_1_2815 or CP011968_1_847

45. Dodecanoyl-[acyl-carrier protein]: malonyl-CoA C-acyltransferase(decarboxylating, oxoacyl- and enoyl-reducing and thioester-hydrolysing) (rxn05355_c0), EC 1.3.1.10, 1.3.1.104, 1.3.1.39
   H+ + NADPH + (2E)-Dodecenoyl-[acp] → NADP + Dodecanoyl-ACP  (cytosol)
   Genes: CP011968_1_1127 or CP011968_1_2815 or CP011968_1_847

46. dodecanoyl-[acyl-carrier-protein]:malonyl-[acyl-carrier-protein] C-acyltransferase (decarboxylating) (rxn05345_c0), EC 2.3.1.180
   H+ + Dodecanoyl-ACP + Malonyl-acyl-carrierprotein- → CO2 + 3-oxotetradecanoyl-acp + ACP  (cytosol)
   Genes: CP011968_1_1126 or CP011968_1_1129 or CP011968_1_1131 or CP011968_1_2815 or CP011968_1_847

47. Dodecanoyl-[acyl-carrier-protein] hydrolase (rxn06556_c0), EC 3.1.2.21
   H2O + Dodecanoyl-ACP → H+ + ACP + ddca  (cytosol)
   Genes: CP011968_1_2055 or CP011968_1_427

48. acyl-coenzyme A ligase (rxn09452_c0), EC 6.2.1.2, 6.2.1.3
   ATP + CoA + ddca → PPi + H+ + AMP + Lauroyl-CoA  (cytosol)

49. 4-methyl-3-oxo-hexanoyl-ACP:NADP+ oxidoreductase (rxn05360_c0), EC 1.1.1.100
   H+ + NADPH + 4-methyl-3-oxo-hexanoyl-ACP ⇌ NADP + 4-methyl-3-hydroxy-hexanoyl-ACP  (cytosol)
   Genes: CP011968_1_1129

50. 6-methyl-3-oxo-octanoyl-ACP:NADP+ oxidoreductase (rxn05364_c0), EC 1.1.1.100
   H+ + NADPH + 6-methyl-3-oxo-octanoyl-ACP ⇌ NADP + 6-methyl-3-hydroxy-octanoyl-ACP  (cytosol)
   Genes: CP011968_1_1129

51. 8-methyl-3-oxo-decanoyl-ACP:NADP+ oxidoreductase (rxn05368_c0), EC 1.1.1.100
   H+ + NADPH + 8-methyl-3-oxo-decanoyl-ACP ⇌ NADP + 8-methyl-3-hydroxy-decanoyl-ACP  (cytosol)
   Genes: CP011968_1_1129

52. 10-methyl-3-oxo-dodecanoyl-ACP:NADP+ oxidoreductase (rxn05372_c0), EC 1.1.1.100
   H+ + NADPH + 10-methyl-3-oxo-dodecanoyl-ACP ⇌ NADP + 10-methyl-3-hydroxy-dodecanoyl-ACP  (cytosol)
   Genes: CP011968_1_1129

53. 12-methyl-3-oxo-tetra-decanoyl-ACP:NADP+ oxidoreductase (rxn05376_c0), EC 1.1.1.100
   H+ + NADPH + 12-methyl-3-oxo-tetra-decanoyl-ACP ⇌ NADP + 12-methyl-3-hydroxy-tetra-decanoyl-ACP  (cytosol)
   Genes: CP011968_1_1129

54. 14-methyl-3-oxo-hexa-decanoyl-ACP:NADP+ oxidoreductase (rxn05380_c0), EC 1.1.1.100
   H+ + NADPH + 14-methyl-3-oxo-hexa-decanoyl-ACP ⇌ NADP + 14-methyl-3-hydroxy-hexa-decanoyl-ACP  (cytosol)
   Genes: CP011968_1_1129

55. 5-methyl-3-oxo-hexanoyl-ACP:NADP+ oxidoreductase (rxn05385_c0), EC 1.1.1.100
   H+ + NADPH + 5-methyl-3-oxo-hexanoyl-ACP ⇌ NADP + 5-methyl-3-hydroxy-hexanoyl-ACP  (cytosol)
   Genes: CP011968_1_1129

56. 7-methyl-3-oxo-octanoyl-ACP:NADP+ oxidoreductase (rxn05389_c0), EC 1.1.1.100
   H+ + NADPH + 7-methyl-3-oxo-octanoyl-ACP ⇌ NADP + 7-methyl-3-hydroxy-octanoyl-ACP  (cytosol)
   Genes: CP011968_1_1129

57. 9-methyl-3-oxo-decanoyl-ACP:NADP+ oxidoreductase (rxn05393_c0), EC 1.1.1.100
   H+ + NADPH + 9-methyl-3-oxo-decanoyl-ACP ⇌ NADP + 9-methyl-3-hydroxy-decanoyl-ACP  (cytosol)
   Genes: CP011968_1_1129

58. 11-methyl-3-oxo-dodecanoyl-ACP:NADP+ oxidoreductase (rxn05397_c0), EC 1.1.1.100
   H+ + NADPH + 11-methyl-3-oxo-dodecanoyl-ACP ⇌ NADP + 11-methyl-3-hydroxy-dodecanoyl-ACP  (cytosol)
   Genes: CP011968_1_1129

59. 13-methyl-3-oxo-tetra-decanoyl-ACP:NADP+ oxidoreductase (rxn05401_c0), EC 1.1.1.100
   H+ + NADPH + 13-methyl-3-oxo-tetra-decanoyl-ACP ⇌ NADP + 13-methyl-3-hydroxy-tetra-decanoyl-ACP  (cytosol)
   Genes: CP011968_1_1129

60. 15-methyl-3-oxo-hexa-decanoyl-ACP:NADP+ oxidoreductase (rxn05405_c0), EC 1.1.1.100
   H+ + NADPH + 15-methyl-3-oxo-hexa-decanoyl-ACP ⇌ NADP + 15-methyl-3-hydroxy-hexa-decanoyl-ACP  (cytosol)
   Genes: CP011968_1_1129

61. 4-methyl-3-oxo-pentanoyl-ACP:NADP+ oxidoreductase (rxn05410_c0), EC 1.1.1.100
   H+ + NADPH + 4-methyl-3-oxo-pentanoyl-ACP ⇌ NADP + 4-methyl-3-hydroxy-pentanoyl-ACP  (cytosol)
   Genes: CP011968_1_1129

62. 6-methyl-3-oxo-heptanoyl-ACP:NADP+ oxidoreductase (rxn05414_c0), EC 1.1.1.100
   H+ + NADPH + 6-methyl-3-oxo-heptanoyl-ACP ⇌ NADP + 6-methyl-3-hydroxy-heptanoyl-ACP  (cytosol)
   Genes: CP011968_1_1129

63. 8-methyl-3-oxo-nonanoyl-ACP:NADP+ oxidoreductase (rxn05418_c0), EC 1.1.1.100
   H+ + NADPH + 8-methyl-3-oxo-nonanoyl-ACP ⇌ NADP + 8-methyl-3-hydroxy-nonanoyl-ACP  (cytosol)
   Genes: CP011968_1_1129

64. 10-methyl-3-oxo-undecanoyl-ACP:NADP+ oxidoreductase (rxn05422_c0), EC 1.1.1.100
   H+ + NADPH + 10-methyl-3-oxo-undecanoyl-ACP ⇌ NADP + 10-methyl-3-hydroxy-undecanoyl-ACP  (cytosol)
   Genes: CP011968_1_1129

65. 12-methyl-3-oxo-tridecanoyl-ACP:NADP+ oxidoreductase (rxn05426_c0), EC 1.1.1.100
   H+ + NADPH + 12-methyl-3-oxo-tridecanoyl-ACP ⇌ NADP + 12-methyl-3-hydroxy-tridecanoyl-ACP  (cytosol)
   Genes: CP011968_1_1129

66. 14-methyl-3-oxo-pentadecanoyl-ACP:NADP+ oxidoreductase (rxn05430_c0), EC 1.1.1.100
   H+ + NADPH + 14-methyl-3-oxo-pentadecanoyl-ACP ⇌ NADP + 14-methyl-3-hydroxy-pentadecanoyl-ACP  (cytosol)
   Genes: CP011968_1_1129

67. 3-Hydroxyoctodecanoyl-ACP:NADP+ oxidoreductase (rxn05461_c0), EC 1.1.1.100
   H+ + NADPH + 3-Oxooctodecanoyl-ACP ⇌ NADP + 3-Hydroxyoctodecanoyl-ACP  (cytosol)
   Genes: CP011968_1_1129

68. Acyl-[acyl-carrier protein]:NADP+ oxidoreductase (A-specific) (rxn05995_c0), EC 1.3.1.10, 1.3.1.104, 1.3.1.39
   H+ + NADPH + trans-2,3-Dehydroacyl-[acyl-carrier protein] → NADP + Acyl-[acyl-carrier protein]  (cytosol)
   Genes: CP011968_1_1127

69. (3R)-3-Hydroxypalmitoyl-[acyl-carrier protein] hydro-lyase (rxn06698_c0), EC 4.2.1.59
   R-3-hydroxypalmitoyl-acyl-carrierprotein- ⇌ H2O + 2-Hexadecenoyl-[acyl-carrier protein]  (cytosol)
   Genes: CP011968_1_137

70. 3-oxoacyl-[acyl-carrier-protein] synthase (n-C12:1) (rxn07997_c0), EC 2.3.1.179, 2.3.1.41
   H+ + Malonyl-acyl-carrierprotein- + cis-dec-3-enoyl-[acyl-carrier protein] → CO2 + ACP + 3-oxo-cis-dodec-5-enoyl-[acyl-carrier protein]  (cytosol)
   Genes: CP011968_1_1131

71. 3-oxoacyl-[acyl-carrier-protein] reductase (n-C12:1) (rxn07987_c0), EC 1.1.1.100
   H+ + NADPH + 3-oxo-cis-dodec-5-enoyl-[acyl-carrier protein] ⇌ NADP + (R)-3-hydroxy-cis-dodec-5-enoyl-[acyl-carrier protein]  (cytosol)
   Genes: CP011968_1_1129

72. 3-hydroxyacyl-[acyl-carrier-protein] dehydratase (n-C12:1) (rxn07976_c0), EC 4.2.1.59
   (R)-3-hydroxy-cis-dodec-5-enoyl-[acyl-carrier protein] → H2O + trans-3-cis-5-dodecenoyl-[acyl-carrier protein]  (cytosol)
   Genes: CP011968_1_137

73. enoyl-[acyl-carrier-protein] reductase (NADPH) (n-C12:1) (rxn08387_c0), EC 1.3.1.10, 1.3.1.104, 1.3.1.39
   H+ + NADPH + trans-3-cis-5-dodecenoyl-[acyl-carrier protein] ⇌ NADP + cis-dodec-5-enoyl-[acyl-carrier protein]  (cytosol)
   Genes: CP011968_1_1127

74. 3-oxoacyl-[acyl-carrier-protein] synthase (n-C14:1) (rxn07998_c0), EC 2.3.1.179, 2.3.1.41
   H+ + Malonyl-acyl-carrierprotein- + cis-dodec-5-enoyl-[acyl-carrier protein] → CO2 + ACP + 3-oxo-cis-myristol-7-eoyl-[acyl-carrier protein]  (cytosol)
   Genes: CP011968_1_1131

75. 3-oxoacyl-[acyl-carrier-protein] reductase (n-C14:1) (rxn07989_c0), EC 1.1.1.100
   H+ + NADPH + 3-oxo-cis-myristol-7-eoyl-[acyl-carrier protein] ⇌ NADP + (R)-3-hydroxy-cis-myristol-7-eoyl-[acyl-carrier protein]  (cytosol)
   Genes: CP011968_1_1129

76. 3-hydroxyacyl-[acyl-carrier-protein] dehydratase (n-C14:1) (rxn07977_c0), EC 4.2.1.59
   (R)-3-hydroxy-cis-myristol-7-eoyl-[acyl-carrier protein] → H2O + trans-3-cis-7-myristoleoyl-[acyl-carrier protein]  (cytosol)
   Genes: CP011968_1_137

77. enoyl-[acyl-carrier-protein] reductase (NADPH) (n-C14:1) (rxn08391_c0), EC 1.3.1.10, 1.3.1.104, 1.3.1.39
   H+ + NADPH + trans-3-cis-7-myristoleoyl-[acyl-carrier protein] ⇌ NADP + Tetradecenoyl-ACP  (cytosol)
   Genes: CP011968_1_1127

78. 3-oxoacyl-[acyl-carrier-protein] synthase (n-C16:1) (rxn08000_c0), EC 2.3.1.179, 2.3.1.41
   H+ + Malonyl-acyl-carrierprotein- + Tetradecenoyl-ACP → CO2 + ACP + 3-oxo-cis-palm-9-eoyl-[acyl-carrier protein]  (cytosol)
   Genes: CP011968_1_1131

79. 3-oxoacyl-[acyl-carrier-protein] reductase (n-C16:1) (rxn07991_c0), EC 1.1.1.100
   H+ + NADPH + 3-oxo-cis-palm-9-eoyl-[acyl-carrier protein] ⇌ NADP + (R)-3-hydroxy-cis-palm-9-eoyl-[acyl-carrier protein]  (cytosol)
   Genes: CP011968_1_1129

80. 3-hydroxyacyl-[acyl-carrier-protein] dehydratase (n-C16:1) (rxn07978_c0), EC 4.2.1.59
   (R)-3-hydroxy-cis-palm-9-eoyl-[acyl-carrier protein] → H2O + trans-3-cis-9-palmitoleoyl-[acyl-carrier protein]  (cytosol)
   Genes: CP011968_1_137

81. enoyl-[acyl-carrier-protein] reductase (NADPH) (n-C16:1) (rxn08395_c0), EC 1.3.1.10, 1.3.1.104, 1.3.1.39
   H+ + NADPH + trans-3-cis-9-palmitoleoyl-[acyl-carrier protein] ⇌ NADP + Hexadecenoyl-ACP  (cytosol)
   Genes: CP011968_1_1127

82. 3-oxoacyl-[acyl-carrier-protein] synthase (n-C18:1) (rxn08002_c0), EC 2.3.1.179, 2.3.1.41
   H+ + Malonyl-acyl-carrierprotein- + Hexadecenoyl-ACP → CO2 + ACP + 3-oxo-cis-vacc-11-enoyl-[acyl-carrier protein]  (cytosol)
   Genes: CP011968_1_1131

83. 3-oxoacyl-[acyl-carrier-protein] reductase (n-C18:1) (rxn07993_c0), EC 1.1.1.100
   H+ + NADPH + 3-oxo-cis-vacc-11-enoyl-[acyl-carrier protein] ⇌ NADP + (R)-3-hydroxy-cis-vacc-11-enoyl-[acyl-carrier protein]  (cytosol)
   Genes: CP011968_1_1129

84. 3-hydroxyacyl-[acyl-carrier-protein] dehydratase (n-C18:1) (rxn07980_c0), EC 4.2.1.59
   (R)-3-hydroxy-cis-vacc-11-enoyl-[acyl-carrier protein] → H2O + trans-3-cis-11-vacceoyl-[acyl-carrier protein]  (cytosol)
   Genes: CP011968_1_137

85. enoyl-[acyl-carrier-protein] reductase (NADPH) (n-C18:1) (rxn08399_c0), EC 1.3.1.10, 1.3.1.104, 1.3.1.39
   H+ + NADPH + trans-3-cis-11-vacceoyl-[acyl-carrier protein] ⇌ NADP + Octadecenoyl-ACP  (cytosol)
   Genes: CP011968_1_1127

86. fatty-acid-CoA ligase (decanoate transport via vectoral Co-A coupling) (rxn08448_c0), EC 6.2.1.2, 6.2.1.3
   ATP [cytosol] + CoA [cytosol] + H+ [extracellular space] + Decanoate [extracellular space] → PPi [cytosol] + 2 H+ [cytosol] + AMP [cytosol] + Decanoyl-CoA [cytosol]

87. fatty-acid-CoA ligase (dodecanoate transport via vectoral Co-A coupling) (rxn08449_c0), EC 6.2.1.2, 6.2.1.3
   ATP [cytosol] + CoA [cytosol] + H+ [extracellular space] + ddca [extracellular space] → PPi [cytosol] + 2 H+ [cytosol] + AMP [cytosol] + Lauroyl-CoA [cytosol]

88. fatty-acid-CoA ligase (tetradecanoate transport via vectoral Co-A coupling) (rxn08450_c0), EC 6.2.1.2, 6.2.1.3
   ATP [cytosol] + CoA [cytosol] + H+ [extracellular space] + Myristic acid [extracellular space] → PPi [cytosol] + 2 H+ [cytosol] + AMP [cytosol] + Myristoyl-CoA [cytosol]

89. fatty-acid-CoA ligase (tetradecenoate transport via vectoral Co-A coupling) (rxn08451_c0), EC 6.2.1.2, 6.2.1.3
   ATP [cytosol] + CoA [cytosol] + H+ [extracellular space] + tetradecenoate [extracellular space] → PPi [cytosol] + H+ [cytosol] + AMP [cytosol] + Tetradecenoyl-CoA [cytosol]

90. fatty-acid-CoA ligase (hexadecanoate transport via vectoral Co-A coupling) (rxn08452_c0), EC 6.2.1.2, 6.2.1.3
   ATP [cytosol] + CoA [cytosol] + H+ [extracellular space] + Palmitate [extracellular space] → PPi [cytosol] + 2 H+ [cytosol] + AMP [cytosol] + Palmitoyl-CoA [cytosol]

91. fatty-acid-CoA ligase (hexadecenoate transport via vectoral Co-A coupling) (rxn08453_c0), EC 6.2.1.2, 6.2.1.3
   ATP [cytosol] + CoA [cytosol] + H+ [extracellular space] + hexadecenoate [extracellular space] → PPi [cytosol] + H+ [cytosol] + AMP [cytosol] + Hexadecenoyl-CoA [cytosol]

92. fatty-acid-CoA ligase (octadecanoate transport via vectoral Co-A coupling) (rxn08454_c0), EC 6.2.1.2, 6.2.1.3
   ATP [cytosol] + CoA [cytosol] + H+ [extracellular space] + ocdca [extracellular space] → PPi [cytosol] + 2 H+ [cytosol] + AMP [cytosol] + strcoa [cytosol]

93. fatty-acid-CoA ligase (octadecenoate transport via vectoral Co-A coupling) (rxn08455_c0), EC 6.2.1.2, 6.2.1.3
   ATP [cytosol] + CoA [cytosol] + H+ [extracellular space] + octadecenoate [extracellular space] → PPi [cytosol] + H+ [cytosol] + AMP [cytosol] + Octadecenoyl-CoA [cytosol]

94. fatty-acid-CoA ligase (hexanoate transport via vectoral Co-A coupling) (rxn08456_c0), EC 6.2.1.2, 6.2.1.3
   ATP [cytosol] + CoA [cytosol] + H+ [extracellular space] + Hexanoate [extracellular space] → PPi [cytosol] + 2 H+ [cytosol] + AMP [cytosol] + Hexanoyl-CoA [cytosol]

95. fatty-acid-CoA ligase (octanoate transport via vectoral Co-A coupling) (rxn08457_c0), EC 6.2.1.2, 6.2.1.3
   ATP [cytosol] + CoA [cytosol] + H+ [extracellular space] + octanoate [extracellular space] → PPi [cytosol] + 2 H+ [cytosol] + AMP [cytosol] + Octanoyl-CoA [cytosol]

96. fatty-acid--CoA ligase (octadecynoate) (rxn09447_c0), EC 6.2.1.2, 6.2.1.3
   ATP + CoA + octadecynoate → PPi + AMP + Octadecynoyl-CoA  (cytosol)

97. fatty-acyl-ACP hydrolase (rxn09456_c0), EC 3.1.2.14
   H2O + Octadecanoyl-ACP → H+ + ACP + ocdca  (cytosol)

98. acyl-coenzyme A ligase (rxn09449_c0), EC 6.2.1.2, 6.2.1.3
   ATP + CoA + ocdca → PPi + H+ + AMP + strcoa  (cytosol)

99. fatty-acid--CoA ligase (Iso-C16:1) (rxn10019_c0), EC 6.2.1.2, 6.2.1.3
   ATP + CoA + Fatty acid (Iso-C16:1) ⇌ PPi + H+ + AMP + Iso-C16:1 CoA  (cytosol)

100. fatty-acid--CoA ligase (anteiso-C17:1) (rxn10020_c0), EC 6.2.1.2, 6.2.1.3
   ATP + CoA + Fatty acid (Anteiso-C17:1) ⇌ PPi + H+ + AMP + Anteiso-C17:1 CoA  (cytosol)

101. fatty-acid--CoA ligase (Iso-C17:1) (rxn10021_c0), EC 6.2.1.2, 6.2.1.3
   ATP + CoA + Fatty acid (Iso-C17:1) ⇌ PPi + H+ + AMP + Iso-C17:1 CoA  (cytosol)

102. fatty-acid--CoA ligase (Iso-C14:0) (rxn10404_c0), EC 6.2.1.2, 6.2.1.3
   ATP + CoA + fa1 → PPi + AMP + Iso-C14:0 CoA  (cytosol)

103. fatty-acid--CoA ligase (anteiso-C15:0) (rxn10405_c0), EC 6.2.1.2, 6.2.1.3
   ATP + CoA + fa4 → PPi + AMP + Anteiso-C15:0 CoA  (cytosol)

104. fatty-acid--CoA ligase (Iso-C15:0) (rxn10406_c0), EC 6.2.1.2, 6.2.1.3
   ATP + CoA + fa3 → PPi + AMP + Iso-C15:0 CoA  (cytosol)

105. fatty-acid--CoA ligase (Iso-C16:0) (rxn10407_c0), EC 6.2.1.2, 6.2.1.3
   ATP + CoA + fa6 → PPi + AMP + Iso-C16:0 CoA  (cytosol)

106. fatty-acid--CoA ligase (Iso-C17:0) (rxn10409_c0), EC 6.2.1.2, 6.2.1.3
   ATP + CoA + fa11 → PPi + AMP + Iso-C17:0 CoA  (cytosol)

107. acyl coa transferase (c18:1(c9)) (rxn12282_c0), EC 6.2.1.2, 6.2.1.3
   ATP + CoA + Oleate → PPi + H+ + AMP + cis-octadec-9-enoyl-coa  (cytosol)

108. b-ketoacyl synthetase (Iso-C14:0) (rxn13667_c0), EC 2.3.1.179, 2.3.1.41
   12 H+ + 8 NADPH + 4 Malonyl-acyl-carrierprotein- + Iso-C6:0 ACP → 4 H2O + 4 CO2 + 8 NADP + 4 ACP + Iso-C14:0 ACP  (cytosol)
   Genes: CP011968_1_1131

109. b-ketoacyl synthetase (Iso-C15:0) (rxn13668_c0), EC 2.3.1.179, 2.3.1.41
   12 H+ + 8 NADPH + 4 Malonyl-acyl-carrierprotein- + Iso-C7:0 ACP → 4 H2O + 4 CO2 + 8 NADP + 4 ACP + iso-C15:0 ACP  (cytosol)
   Genes: CP011968_1_1131

110. b-ketoacyl synthetase (C15:0) (rxn13669_c0), EC 2.3.1.179, 2.3.1.41
   15 H+ + 10 NADPH + 5 Malonyl-acyl-carrierprotein- + Fatty Acid (n-C5:0 ACP) → 5 H2O + 5 CO2 + 10 NADP + 5 ACP + pentadecanoyl-ACP (n-C15:0ACP)  (cytosol)
   Genes: CP011968_1_1131

111. b-ketoacyl synthetase (Iso-C16:0) (rxn13671_c0), EC 2.3.1.179, 2.3.1.41
   15 H+ + 10 NADPH + 5 Malonyl-acyl-carrierprotein- + Iso-C6:0 ACP → 5 H2O + 5 CO2 + 10 NADP + 5 ACP + Iso-C16:0 ACP  (cytosol)
   Genes: CP011968_1_1131

112. b-ketoacyl synthetase (C17:0) (rxn13673_c0), EC 2.3.1.179, 2.3.1.41
   18 H+ + 12 NADPH + 6 Malonyl-acyl-carrierprotein- + Fatty Acid (n-C5:0 ACP) → 6 H2O + 6 CO2 + 12 NADP + 6 ACP + heptadecanoyl-ACP (n-C17:0ACP)  (cytosol)
   Genes: CP011968_1_1131

113. RXN-9548 (rxn34724_c0), EC 3.1.2.14
   H2O + Stearoyl-[acyl-carrier protein] → H+ + ACP + ocdca  (cytosol)

Genes: CP011968_1_137, CP011968_1_1129, CP011968_1_2815, CP011968_1_847, CP011968_1_1126, CP011968_1_1131, CP011968_1_1127, CP011968_1_2055, CP011968_1_427